Path2Models BMID000000142161: Phenylalanine metabolism
Organism: Enterobacter cloacae subsp. cloacae NCTC 9394
16 reactions and 16 genes.
The model assigns no subsystems; reactions are grouped by the KEGG pathway of their KEGG reaction, so a group may be only a fragment of its pathway. Arrows are two-way because the pipeline did not curate directions.

1. L-Phenylalanine:2-oxoglutarate aminotransferase, EC 2.6.1.1, 2.6.1.24, 2.6.1.42, 2.6.1.5, 2.6.1.57, 2.6.1.58, 2.6.1.60, 2.6.1.7, 2.6.1.9
   2-oxoglutarate + L-phenylalanine ⇌ keto-phenylpyruvate + L-glutamate  (intracellular)
   Genes: ENC_41480

2. D-phenylalanine:acceptor oxidoreductase (deaminating), EC 1.4.99.1
   H2O + D-phenylalanine zwitterion + an oxidized electron acceptor ⇌ NH4(+) + keto-phenylpyruvate + AH2  (intracellular)
   Genes: ENC_07040

3. L-phenylalanine:NAD+ oxidoreductase (deaminating), EC 1.4.1.20, 1.4.1.9
   H2O + NAD(+) + L-phenylalanine ⇌ H(+) + NADH(2-) + NH4(+) + keto-phenylpyruvate  (intracellular)
   Genes: ENC_41480

4. trans-cinnamate,NADH:oxygen oxidoreductase (2,3-hydroxylating), EC 1.14.12.19
   H(+) + NADH(2-) + dioxygen + (2E)-3-phenylprop-2-enoate ⇌ (2E)-3-(cis-5,6-dihydroxycyclohexa-1,3-dien-1-yl)prop-2-enoate + NAD(+)  (intracellular)
   Genes: ENC_31880

5. 3-phenylpropanoate,NADH:oxygen oxidoreductase (2,3-hydroxylating), EC 1.14.12.19
   H(+) + NADH(2-) + 3-phenylpropionate + dioxygen ⇌ 3-(cis-5,6-dihydroxycyclohexa-1,3-dienyl)propanoate + NAD(+)  (intracellular)
   Genes: ENC_31880

6. (S)-3-hydroxyacyl-CoA:NAD+ oxidoreductase, EC 1.1.1.157, 1.1.1.35
   H(+) + NADH(2-) + 3-oxoadipyl-CoA(5-) ⇌ 3-hydroxyadipyl-CoA + NAD(+)  (intracellular)
   Genes: ENC_11630 or ENC_38740 or ENC_47270

7. (3S)-3-hydroxyacyl-CoA hydro-lyase, EC 4.2.1.17
   H2O + 2,3-didehydroadipoyl-CoA ⇌ 3-hydroxyadipyl-CoA  (intracellular)
   Genes: ENC_11660 or ENC_38740 or ENC_47270

8. acetaldehyde:NAD+ oxidoreductase (CoA-acetylating), EC 1.2.1.10
   H(+) + NADH(2-) + acetyl-CoA(4-) ⇌ CoA + acetaldehyde + NAD(+)  (intracellular)
   Genes: ENC_07970

9. L-Phenylalanine:oxygen oxidoreductase (deaminating), EC 1.4.3.2
   H2O + dioxygen + L-phenylalanine ⇌ NH4(+) + keto-phenylpyruvate + hydrogen peroxide  (intracellular)
   Genes: ENC_41480

10. L-phenylalanine:pyruvate aminotransferase, EC 2.6.1.58
   pyruvate + L-phenylalanine ⇌ keto-phenylpyruvate + L-alanine zwitterion  (intracellular)
   Genes: ENC_41480

11. N-Benzoylglycine amidohydrolase, EC 3.5.1.32
   benzoate + glycine ⇌ N-benzoylglycine + H2O  (intracellular)
   Genes: ENC_30160

12. phenylacetyl-CoA:oxygen oxidoreductase (1,2-epoxidizing), EC 1.14.13.149
   H2O + 2-(1,2-epoxy-1,2-dihydrophenyl)acetyl-CoA + NADP(+) ⇌ H(+) + dioxygen + phenylacetyl-CoA(4-) + NADPH  (intracellular)
   Genes: ENC_11680 or ENC_11690 or ENC_11700 or ENC_11710

13. L-Phenylalanine:oxygen 2-oxidoreductase (decarboxylating), EC 1.11.1.21, 1.11.1.7
   dioxygen + L-phenylalanine ⇌ CO(2) + 2-phenylacetamide  (intracellular)
   Genes: ENC_01040

14. Phenylacetate:CoA ligase, EC 6.2.1.-, 6.2.1.30
   diphosphate(3-) + AMP + phenylacetyl-CoA(4-) ⇌ CoA + ATP + phenylacetate  (intracellular)
   Genes: ENC_11600

15. R09839
   CoA + 3-oxo-5,6-dehydrosuberyl-CoA ⇌ acetyl-CoA(4-) + 2,3-didehydroadipoyl-CoA  (intracellular)
   Genes: ENC_11610

16. Succinyl-CoA:acetyl-CoA C-acyltransferase, EC 2.3.1.-, 2.3.1.16, 2.3.1.174
   CoA + 3-oxoadipyl-CoA(5-) ⇌ acetyl-CoA(4-) + succinyl-CoA(5-)  (intracellular)
   Genes: ENC_11610

Genes: ENC_11600, ENC_41480, ENC_07040, ENC_31880, ENC_30160, ENC_01040, ENC_11680, ENC_11690, ENC_11700, ENC_11710, ENC_11610, ENC_11660, ENC_38740, ENC_47270, ENC_11630, ENC_07970